Valine, leucine, and isoleucine metabolism in Staphylococcus epidermidis NIHLM021
Subsystem of AGORA2 Staphylococcus epidermidis NIHLM021, a genome-scale metabolic model of Staphylococcus epidermidis NIHLM021, version 2.01. It holds 37 reactions and 31 genes.

1. (S)-2-methylbutanoyl-CoA:enzyme N6-(dihydrolipoyl)lysine S-(2-methylbutanoyl)transferase, EC 2.3.1.168
   2-methylbutanoyl-CoA(4-) + dihydrolipoamide <-> S-(2-Methylbutanoyl)-dihydrolipoamide + CoA  (cytosol)
   Genes: HMPREF9982_RS07455

2. 3-methylbutanoyl-CoA:enzyme N6-(dihydrolipoyl)lysine, EC 2.3.1.168
   dihydrolipoamide + Isovaleryl-CoA <-> S-(2-Methylbutanoyl)-dihydrolipoamide + CoA  (cytosol)
   Genes: HMPREF9982_RS07455

3. LPAMMBT2, EC 1.2.4.4
   2-Methyl-1-hydroxybutyl-TPP + lipoamide <-> S-(2-Methylbutanoyl)-dihydrolipoamide + Thiamine diphosphate  (cytosol)
   Genes: HMPREF9982_RS07450 and HMPREF9982_RS07445

4. Branched-chain alpha-keto acid dehydrogenase, E1 component, beta subunit (EC 1.2.4.4)
   3-methyl-2-oxobutanoate + H+ + Thiamine diphosphate -> 2-Methyl-1-hydroxypropyl-TPP + CO2  (cytosol)
   Genes: HMPREF9982_RS07450 and HMPREF9982_RS07445

5. LPAMMPT, EC 1.2.4.4
   2-Methyl-1-hydroxypropyl-TPP + lipoamide <-> S-(2-Methylpropanoyl)-dihydrolipoamide + Thiamine diphosphate  (cytosol)
   Genes: HMPREF9982_RS07445 and HMPREF9982_RS07450

6. 2-methylpropanoyl-coa[c]:enzyme N6-(dihydrolipoyl)lysine, EC 2.3.1.168
   dihydrolipoamide + isobutyryl-CoA(4-) <-> S-(2-Methylpropanoyl)-dihydrolipoamide + CoA  (cytosol)
   Genes: HMPREF9982_RS07455

7. 3 methyl 2 oxopentanoate decarboxylase, EC 1.2.4.4
   3-methyl-2-oxopentanoate + H+ + Thiamine diphosphate -> 2-Methyl-1-hydroxybutyl-TPP + CO2  (cytosol)
   Genes: HMPREF9982_RS07450 and HMPREF9982_RS07445

8. 4-methyl-2-oxopentanoate decarboxylase, EC 1.2.4.4
   4-methyl-2-oxopentanoate + H+ + Thiamine diphosphate -> 3-Methyl-1-hydroxybutyl-TPP + CO2  (cytosol)
   Genes: HMPREF9982_RS07450 and HMPREF9982_RS07445

9. LPAMMBT, EC 1.2.4.4
   3-Methyl-1-hydroxybutyl-TPP + lipoamide <-> S-(3-Methylbutanoyl)-dihydrolipoamide + Thiamine diphosphate  (cytosol)
   Genes: HMPREF9982_RS07445 and HMPREF9982_RS07450

10. (S)-2-Aceto-2-hydroxybutanoate pyruvate-lyase (carboxylating), EC 2.2.1.6
   2-Oxobutanoate + Hydroxy ethyl Thiamin diphosphate <-> (S)-2-Aceto-2-hydroxybutanoate + Thiamine diphosphate  (cytosol)
   Genes: 979212.3.2378_7.peg or 979212.3.2379_6.peg

11. (S)-2-Aceto-2-hydroxybutanoate isomerase, EC 1.1.1.86, 5.4.99.3
   (S)-2-Aceto-2-hydroxybutanoate <-> (R)-3-Hydroxy-3-methyl-2-oxopentanoate  (cytosol)
   Genes: (WP_002457057.1 or HMPREF9982_RS00205) or (HMPREF9982_RS00205 or WP_002457057.1)

12. (R)-2,3-Dihydroxy-3-methylpentanoate:NADP+ oxidoreductase, EC 1.1.1.86
   (R)-2,3-Dihydroxy-3-methylpentanoate + NADP+ <-> (R)-3-Hydroxy-3-methyl-2-oxopentanoate + H+ + NADPH  (cytosol)
   Genes: (HMPREF9982_RS00205 or WP_002457057.1) or (HMPREF9982_RS00205 or WP_002457057.1)

13. ketol-acid reductoisomerase (2-Acetolactate), EC 1.1.1.86
   (S)-2-Aceto-2-hydroxybutanoate + H+ + NADPH <-> (R)-2,3-Dihydroxy-3-methylpentanoate + NADP+  (cytosol)
   Genes: 979212.3.2377.peg

14. Dihydroxy-acid dehydratase (2,3-dihydroxy-3-methylpentanoate), EC 4.2.1.9
   (R)-2,3-Dihydroxy-3-methylpentanoate -> 3-methyl-2-oxopentanoate + H2O  (cytosol)
   Genes: 979212.3.2380.peg

15. Isoleucine Transaminase, EC 2.6.1.42
   2-Oxoglutarate + L-isoleucine <-> 3-methyl-2-oxopentanoate + L-glutamate  (cytosol)
   Genes: 979212.3.1814_18.peg

16. Leucine Transaminase, EC 2.6.1.42, 2.6.1.6, 2.6.1.67
   2-Oxoglutarate + L-leucine <-> 4-methyl-2-oxopentanoate + L-glutamate  (cytosol)
   Genes: 979212.3.1814_18.peg

17. Valine Transaminase, EC 2.6.1.42, 2.6.1.6
   2-Oxoglutarate + L-valine <-> 3-methyl-2-oxobutanoate + L-glutamate  (cytosol)
   Genes: 979212.3.1814_18.peg

18. 3-methyl-2-oxobutanoate synthase, EC 2.3.3.13, 4.1.3.12
   3-Carboxy-3-hydroxy-4-methylpentanoate + CoA + H+ <-> 3-methyl-2-oxobutanoate + Acetyl-CoA + H2O  (cytosol)
   Genes: 979212.3.2376.peg

19. pyruvatethiamin diphosphate acetaldehydetransferase, EC 2.2.1.6
   H+ + Pyruvate + Thiamine diphosphate -> CO2 + Hydroxy ethyl Thiamin diphosphate  (cytosol)
   Genes: (HMPREF9982_RS00195 and HMPREF9982_RS00200) or HMPREF9982_RS05960 or (HMPREF9982_RS09785 and HMPREF9982_RS09790) or (EQW00_RS04440 or alsS)

20. 2-Acetolactate pyruvate-lyase (carboxylating), EC 2.2.1.6
   (S)-2-Acetolactate + Thiamine diphosphate <-> Hydroxy ethyl Thiamin diphosphate + Pyruvate  (cytosol)
   Genes: 979212.3.2378_7.peg or 979212.3.2379_6.peg

21. acetolactate synthase, EC 2.2.1.6
   H+ + 2 Pyruvate -> (S)-2-Acetolactate + CO2  (cytosol)
   Genes: alsS or EQW00_RS04440

22. (S)-2-Acetolactate isomerase, EC 5.4.99.3, 1.1.1.86
   (S)-2-Acetolactate <-> 2-Oxo-3-hydroxyisovalerate  (cytosol)
   Genes: 979212.3.2377.peg

23. ketol-acid reductoisomerase (2,3-dihydroxy-3-methylbutanoate), EC 1.1.1.86
   (R)-2,3-Dihydroxy-3-methylbutanoate + NADP+ <-> 2-Oxo-3-hydroxyisovalerate + H+ + NADPH  (cytosol)
   Genes: 979212.3.2377.peg

24. ketol-acid reductoisomerase (2,3-dihydroxy-3-methylbutanoate), EC 1.1.1.86
   (R)-2,3-Dihydroxy-3-methylbutanoate + NADP+ <-> (S)-2-Acetolactate + H+ + NADPH  (cytosol)
   Genes: 979212.3.2377.peg

25. Lipoamide synthase, EC 1.2.4.1
   S-Acetyldihydrolipoamide + Thiamine diphosphate -> Hydroxy ethyl Thiamin diphosphate + lipoamide  (cytosol)
   Genes: HMPREF9982_RS09785 and HMPREF9982_RS09790

26. (S)-2-methylbutanoyl-CoA:oxygen 2,3-oxidoreductase, EC 1.3.8.1
   2 2-methylbutanoyl-CoA(4-) + O2 -> 2 2-methylcrotonoyl-CoA(4-) + 2 H2O  (cytosol)
   Genes: HMPREF9982_RS08270

27. acyl-CoA dehydrogenase (Isobutiryl-CoA), EC 1.3.8.1
   2 isobutyryl-CoA(4-) + O2 -> 2 2-Methylprop-2-enoyl-CoA + 2 H2O  (cytosol)
   Genes: HMPREF9982_RS08270

28. (2S)-alpha-Leucine 2,3-aminomutase
   L-leucine <-> (3R)-beta-Leucine  (cytosol)
   Genes: HMPREF9982_RS10025

29. dihydroxy-acid dehydratase (2,3-dihydroxy-3-methylbutanoate), EC 4.2.1.9
   (R)-2,3-Dihydroxy-3-methylbutanoate -> 3-methyl-2-oxobutanoate + H2O  (cytosol)
   Genes: 979212.3.2380.peg

30. 3 hydroxyisobutyrate dehydrogenase, EC 1.1.1.31
   3-hydroxy-2-methylpropanoate + NAD+ -> 2-methyl-3-oxopropanoate + H+ + NADH  (cytosol)
   Genes: HMPREF9982_RS01455 or EQW00_RS03020 or HMPREF9982_RS06895

31. (2R,3S)-3-methylmalate:NAD+ oxidoreductase
   D-erythro-3-Methylmalate + NAD+ -> 2-Oxobutanoate + CO2 + NADH  (cytosol)
   Genes: 979212.3.2375.peg

32. 3-isopropylmalate dehydrogenase (EC 1.1.1.85)
   3-Carboxy-2-hydroxy-4-methylpentanoate + NAD+ <-> 3-Carboxy-4-methyl-2-oxopentanoate + H+ + NADH  (cytosol)
   Genes: 979212.3.2375.peg

33. 2-Oxo-4-methyl-3-carboxypentanoate decarboxylation, EC 1.1.1.85
   3-Carboxy-4-methyl-2-oxopentanoate + H+ -> 4-methyl-2-oxopentanoate + CO2  (cytosol)

34. 3-isopropylmalate dehydratase, EC 4.2.1.33
   3-Carboxy-2-hydroxy-4-methylpentanoate <-> 2-Isopropylmaleate + H2O  (cytosol)
   Genes: 979212.3.2372_16.peg or 979212.3.2373_16.peg or 979212.3.2374_15.peg

35. 2-isopropylmalate hydratase, EC 4.2.1.33
   2-Isopropylmaleate + H2O <-> 3-Carboxy-3-hydroxy-4-methylpentanoate  (cytosol)
   Genes: 979212.3.2372_16.peg or 979212.3.2373_16.peg or 979212.3.2374_15.peg

36. 2-Methylacetyl-CoA thiolase, EC 2.3.1.16
   2-methylacetoacetyl-CoA(4-) + CoA -> Acetyl-CoA + Propanoyl-CoA  (cytosol)
   Genes: HMPREF9982_RS08020 or HMPREF9982_RS00830

37. L-Valine carboxy-lyase
   H+ + L-valine <-> CO2 + Isobutylamine  (cytosol)
   Genes: HMPREF9982_RS01125 or EQW00_RS11505

Genes: HMPREF9982_RS00205, WP_002457057.1, HMPREF9982_RS07455, HMPREF9982_RS07450, HMPREF9982_RS07445, 979212.3.2376.peg, 979212.3.2378_7.peg, 979212.3.2379_6.peg, alsS, EQW00_RS04440, HMPREF9982_RS00195, HMPREF9982_RS00200, HMPREF9982_RS05960, HMPREF9982_RS09785, HMPREF9982_RS09790, HMPREF9982_RS08270, 979212.3.2377.peg, HMPREF9982_RS10025, 979212.3.2380.peg, HMPREF9982_RS01455, EQW00_RS03020, HMPREF9982_RS06895, 979212.3.1814_18.peg, 979212.3.2375.peg, 979212.3.2372_16.peg, 979212.3.2373_16.peg, 979212.3.2374_15.peg, HMPREF9982_RS08020, HMPREF9982_RS00830, HMPREF9982_RS01125, EQW00_RS11505